Cofactor and Prosthetic Group Biosynthesis in Pseudomonas aeruginosa PAO1
Subsystem of Metabolic_model_2008_MOPS_acetate_lb1000_GPR (medeirosfilho1/Integration-paeruginosa), a genome-scale metabolic model of Pseudomonas aeruginosa PAO1. It holds 79 reactions and 86 genes.
The model file names no subsystems; reactions are grouped by the subsystem or pathway that their identifiers have in BiGG, VMH, KEGG or MetaCyc, so a group may be only a fragment of its pathway.

- apoprotein + CoA => acyl carrier protein + H+ + Adenosine 3',5'-bisphosphate in the cytosol. acyl-carrier protein synthase (EC 2.7.8.7), encoded by pcpS [PA1165].
- Chorismate + L-Glutamine => 4-amino-4-deoxychorismate + L-Glutamate in the cytosol. 4-amino-4-deoxychorismate synthase (EC 2.6.1.85), encoded by pabB [PA1758].
- 4-amino-4-deoxychorismate => 4-Aminobenzoate + H+ + Pyruvate in the cytosol. 4-aminobenzoate synthase (EC 4.1.3.38), encoded by pabC [PA2964].
- Glyceraldehyde 3-phosphate + H+ + Pyruvate => CO2 + 1-deoxy-D-xylulose 5-phosphate in the cytosol. 1-deoxy-D-xylulose 5-phosphate synthase (EC 2.2.1.7), encoded by dxs [PA4044].
- ATP + Dihydropteroate + L-Glutamate => ADP + 7,8-Dihydrofolate + H+ + Phosphate in the cytosol. dihydrofolate synthase (EC 6.3.2.12, 6.3.2.17), encoded by folC [PA3111].
- ATP + L-Glutamate + tRNA (Glu) => AMP + L-Glutamyl-tRNA(Glu) + Diphosphate in the cytosol. Glutamyl-tRNA synthetase (EC 6.1.1, 6.1.1.17, 6.1.1.24), encoded by gltX [PA3134] or PA4724.
- L-Glutamyl-tRNA(Glu) + H+ + NADPH => L-Glutamate 1-semialdehyde + NADP+ + tRNA (Glu) in the cytosol. glutamyl-tRNA reductase (EC 1.2.1.70), encoded by hemA [PA4666].
- L-Glutamate + 2-Oxo-3-hydroxy-4-phosphobutanoate <=> 2-Oxoglutarate + O-Phospho-4-hydroxy-L-threonine in the cytosol. O-Phospho-4-hydroxy-L-threonine:2-oxoglutarate aminotransferase (EC 2.6.1.52), encoded by serC [PA3167].
- H2O + O-Phospho-4-hydroxy-L-threonine => 4-Hydroxy-L-threonine + Phosphate in the cytosol. 4-Hydroxy-L-threonine synthase (EC 4.2.3, 4.2.3.1), encoded by thrC [PA3735].
- 2-Demethylmenaquinone 8 + S-Adenosyl-L-methionine => S-Adenosyl-L-homocysteine + H+ + Menaquinone 8 in the cytosol. S-adenosylmethione:2-demethylmenaquinone methyltransferase, encoded by PA1772.
- L-Aspartate + H+ => beta-Alanine + CO2 in the cytosol. aspartate 1-decarboxylase (EC 4.1.1.11, 4.1.1.15), encoded by panD [PA4731].
- beta-Alanine + ATP + (R)-Pantoate => AMP + H+ + (R)-Pantothenate + Diphosphate in the cytosol. pantothenate synthase (EC 6.3.2.1), encoded by panC [PA4730].
- ATP + (R)-Pantothenate => D-4'-Phosphopantothenate + ADP + H+ in the cytosol. pantothenate kinase (EC 2.7.1.33), encoded by PA0724.
- D-4'-Phosphopantothenate + CTP + L-Cysteine => N-((R)-4-Phosphopantothenoyl)-L-cysteine + CMP + H+ + Diphosphate in the cytosol. phosphopantothenate-cysteine ligase (EC 6.3.2.5), encoded by coaC [PA5320].
- N-((R)-4-Phosphopantothenoyl)-L-cysteine + H+ => CO2 + Pantetheine 4'-phosphate in the cytosol. phosphopantothenoylcysteine decarboxylase (EC 4.1.1.36), encoded by coaC [PA5320].
- ATP + H+ + Pantetheine 4'-phosphate => Dephospho-CoA + Diphosphate in the cytosol. pantetheine-phosphate adenylyltransferase (EC 2.7.7.3), encoded by coaD [PA0363].
- ATP + Dephospho-CoA => ADP + CoA + H+ in the cytosol. dephospho-CoA kinase (EC 2.7.1.24), encoded by coaE [PA4529].
- L-Aspartate + O2 => H+ + Hydrogen peroxide + Iminoaspartate in the cytosol. L-aspartate oxidase (EC 1.4.3.16), encoded by nadB [PA0761].
- Dihydroxyacetone phosphate + Iminoaspartate => 2 H2O + Phosphate + Quinolinate in the cytosol. quinolinate synthase (EC 2.5.1.72), encoded by nadA [PA1004].
- 2 H+ + 5-Phospho-alpha-D-ribose 1-diphosphate + Quinolinate => CO2 + Nicotinate D-ribonucleotide + Diphosphate in the cytosol. nicotinate-nucleotide diphosphorylase (carboxylating) (EC 2.4.2.19), encoded by nadC [PA4524].
- 5,6-Dimethylbenzimidazole + Nicotinate D-ribonucleotide => N1-(5-Phospho-alpha-D-ribosyl)-5,6-dimethylbenzimidazole + H+ + Nicotinate in the cytosol. nicotinate-nucleotide-dimethylbenzimidazole phosphoribosyltransferase (EC 2.4.2.21), encoded by cobU [PA1279].
- ATP + Cobinamide + H2O <=> Adenosyl cobinamide + Phosphate + Diphosphate in the cytosol. Cobinamide adenyltransferase (EC 2.5.1.17), encoded by cobO [PA1272].
- Chorismate => 4-Hydroxybenzoate + Pyruvate in the cytosol. chorismate pyruvate lyase (EC 4.1.3.40), encoded by PA5357.
- 4-Hydroxybenzoate + all-trans-Octaprenyl diphosphate => 3-Octaprenyl-4-hydroxybenzoate + Diphosphate in the cytosol. 4-hydroxybenzoate octaprenyltransferase (EC 2.5.1.39), encoded by ubiA [PA5358].
- 3-Octaprenyl-4-hydroxybenzoate + H+ => 2-Octaprenylphenol + CO2 in the cytosol. 3-octaprenyl-4-hydroxybenzoate carboxy-lyase (EC 4.1.1.98), encoded by PA0254 or PA5237.
- 2-Octaprenylphenol + 0.5 O2 => 2-Octaprenyl-6-hydroxyphenol in the cytosol. 2-Octaprenylphenol hydroxylase, encoded by ubiB [PA5065] or PA5236.
- 2-Octaprenyl-6-hydroxyphenol + S-Adenosyl-L-methionine => 2-Octaprenyl-6-methoxyphenol + S-Adenosyl-L-homocysteine + H+ in the cytosol. R04988 (EC 2.1.1.222), encoded by ubiG [PA3171].
- 2-Octaprenyl-6-methoxyphenol + 0.5 O2 => 2-Octaprenyl-6-methoxy-1,4-benzoquinol in the cytosol. 2-octaprenyl-6-methoxyphenol hydroxylase, encoded by ubiH [PA5223].
- 2-Octaprenyl-6-methoxy-1,4-benzoquinol + S-Adenosyl-L-methionine => 2-Octaprenyl-3-methyl-6-methoxy- 1,4-benzoquinol + S-Adenosyl-L-homocysteine + H+ in the cytosol. 2-Octaprenyl-6-methoxy-benzoquinol methylase (EC 2.1.1.201), encoded by ubiE [PA5063].
- 2-Octaprenyl-3-methyl-6-methoxy- 1,4-benzoquinol + 0.5 O2 => 2-Octaprenyl-3-methyl-5-hydroxy-6-methoxy-1,4-benzoquinol in the cytosol. 2-Octaprenyl-3-methyl-6-methoxy-1,4-benzoquinol hydroxylase, encoded by PA5221.
- 2-Octaprenyl-3-methyl-5-hydroxy-6-methoxy-1,4-benzoquinol + S-Adenosyl-L-methionine => S-Adenosyl-L-homocysteine + H+ + Ubiquinol-8 in the cytosol. 3-Dimethylubiquinonol 3-methyltransferase (EC 2.1.1.64), encoded by ubiG [PA3171].
- 2,3-Dihydroxybenzoate + ATP + H+ <=> (2,3-Dihydroxybenzoyl)adenylate + Diphosphate in the cytosol. 2,3-dihydroxybenzoate adenylate synthase (EC 2.7.7.58), no gene assigned.
- 3 (2,3-Dihydroxybenzoyl)adenylate + 3 L-seryl-AMP => 6 AMP + Enterochelin + 9 H+ in the cytosol. enterochelin synthase, encoded by pcpS [PA1165].
- 2,5-Diamino-6-hydroxy-4-(5'-phosphoribosylamino)-pyrimidine + H+ + H2O => 5-Amino-6-(5'-phosphoribosylamino)uracil + Ammonium in the cytosol. diaminohydroxyphosphoribosylaminopyrimidine deaminase (EC 3.5.4.26), encoded by ribD [PA4056].
- 5-Amino-6-(5'-phosphoribosylamino)uracil + H+ + NADPH => 5-Amino-6-(5'-phosphoribitylamino)uracil + NADP+ in the cytosol. 5-amino-6-(5-phosphoribosylamino)uracil reductase (EC 1.1.1.193), encoded by ribD [PA4056].
- 5-Amino-6-(5'-phosphoribitylamino)uracil + H2O => 4-(1-D-Ribitylamino)-5-aminouracil + Phosphate in the cytosol. pyrimidine phosphatase (EC 3.1.3.-, 3.1.3.104), encoded by aceK [PA1376].
- 4-(1-D-Ribitylamino)-5-aminouracil + 3,4-dihydroxy-2-butanone 4-phosphate => 6,7-Dimethyl-8-(1-D-ribityl)lumazine + 2 H2O + Phosphate in the cytosol. riboflavin synthase (EC 2.5.1.78, 2.5.1.9), encoded by ribE [PA4053].
- 2 6,7-Dimethyl-8-(1-D-ribityl)lumazine => 4-(1-D-Ribitylamino)-5-aminouracil + Riboflavin in the cytosol. riboflavin synthase (EC 2.5.1.9), encoded by ribE [PA4053] and ribC [PA4055].
- ATP + Riboflavin => ADP + flavin mononucleotide + H+ in the cytosol. riboflavin kinase (EC 2.7.1.26), encoded by ribF [PA4561].
- ATP + flavin mononucleotide + H+ => FAD + Diphosphate in the cytosol. FMN adenylyltransferase (EC 2.7.7.2), encoded by ribF [PA4561].
- Dimethylallyl diphosphate + Isopentenyl diphosphate => Geranyl diphosphate + Diphosphate in the cytosol. dimethylallyltranstransferase (EC 2.5.1.1), encoded by ispA [PA4043].
- Geranyl diphosphate + Isopentenyl diphosphate => Farnesyl diphosphate + Diphosphate in the cytosol. geranyltranstransferase (EC 2.5.1.10), encoded by ispA [PA4043].
- Farnesyl diphosphate + H2O + Protoheme => H+ + Heme O + Diphosphate in the cytosol. Heme O synthase (EC 2.5.1.-), encoded by cyoE [PA1321].
- Farnesyl diphosphate + 5 Isopentenyl diphosphate => all-trans-Octaprenyl diphosphate + 5 Diphosphate in the cytosol. Octaprenyl pyrophosphate synthase (EC 2.5.1.90), encoded by ispB [PA4569].
- D-Erythrose 4-phosphate + H2O + NAD+ <=> 4-Phospho-D-erythronate + 2 H+ + NADH in the cytosol. Erythrose 4-phosphate dehydrogenase (EC 1.2.1.72), encoded by epd [PA0551].
- 4-Phospho-D-erythronate + NAD+ <=> H+ + NADH + 2-Oxo-3-hydroxy-4-phosphobutanoate in the cytosol. Erythronate 4-phosphate (4per) dehydrogenase (EC 1.1.1.290), encoded by pdxB [PA1375].
- ATP + gamma-L-Glutamyl-L-cysteine + Glycine => ADP + Reduced glutathione + H+ + Phosphate in the cytosol. glutathione synthase (EC 6.3.2.3), encoded by gshB [PA0407].
- GTP + H2O => 2-Amino-4-hydroxy-6-(erythro-1,2,3-trihydroxypropyl)dihydropteridine triphosphate + Formate + H+ in the cytosol. GTP cyclohydrolase I (EC 3.5.4.16), encoded by folE2 [PA1674] or folE1 [PA3438].
- ATP + GTP => AMP + Guanosine 3'-diphosphate 5'-triphosphate + H+ in the cytosol. GTP diphosphokinase (EC 2.7.6.5), encoded by relA [PA0934].
- 4-Amino-5-hydroxymethyl-2-methylpyrimidine + ATP => 4-Amino-2-methyl-5-phosphomethylpyrimidine + ADP + H+ in the cytosol. hydroxymethylpyrimidine kinase (ATP) (EC 2.7.1.49), encoded by thiD [PA3975].
- 4-Amino-2-methyl-5-phosphomethylpyrimidine + ATP => 2-Methyl-4-amino-5-hydroxymethylpyrimidine diphosphate + ADP in the cytosol. phosphomethylpyrimidine kinase (EC 2.7.4.7), encoded by thiD [PA3975].
- 2-Methyl-4-amino-5-hydroxymethylpyrimidine diphosphate + 4-Methyl-5-(2-phosphoethyl)-thiazole + H+ => Diphosphate + Thiamin monophosphate in the cytosol. thiamine-phosphate diphosphorylase (EC 2.5.1.3), encoded by thiE [PA3976] or PA4400.
- H2O + Isochorismate => 2,3-Dihydro-2,3-dihydroxybenzoate + Pyruvate in the cytosol. isochorismatase (EC 3.3.2.1), encoded by phzD2 [PA1902] or phzD1 [PA4213].
- 2-C-methyl-D-erythritol 4-phosphate + CTP + H+ => 4-(cytidine 5'-diphospho)-2-C-methyl-D-erythritol + Diphosphate in the cytosol. 2-C-methyl-D-erythritol 4-phosphate cytidylyltransferase (EC 2.7.7.60), encoded by ygbP [PA3633].
- 4-(cytidine 5'-diphospho)-2-C-methyl-D-erythritol + ATP => 2-phospho-4-(cytidine 5'-diphospho)-2-C-methyl-D-erythritol + ADP + H+ in the cytosol. 4-(cytidine 5'-diphospho)-2-C-methyl-D-erythritol kinase (EC 2.7.1.148), encoded by ipk [PA4669].
- 2-phospho-4-(cytidine 5'-diphospho)-2-C-methyl-D-erythritol => 2-C-methyl-D-erythritol 2,4-cyclodiphosphate + CMP in the cytosol. 2-C-methyl-D-erythritol 2,4-cyclodiphosphate synthase (EC 4.6.1.12), encoded by ygbB [PA3627].
- 3-Methyl-2-oxobutanoate + H2O + 5,10-Methylenetetrahydrofolate => 2-Dehydropantoate + 5,6,7,8-Tetrahydrofolate in the cytosol. 3-methyl-2-oxobutanoate hydroxymethyltransferase (EC 2.1.2.11), encoded by panB [PA4729].
- 2-Dehydropantoate + H+ + NADPH => NADP+ + (R)-Pantoate in the cytosol. 2-dehydropantoate 2-reductase (EC 1.1.1.169), encoded by panE [PA4397].
- ATP + NAD+ => ADP + H+ + NADP+ in the cytosol. NAD kinase (EC 2.7.1.23), encoded by PA3088.
- ATP + Deamino-NAD+ + Ammonium => AMP + H+ + NAD+ + Diphosphate in the cytosol. NAD synthase (nh4) (EC 6.3.1.5, 6.3.5.1), encoded by nadE [PA4920].
- ATP + H+ + NMN => NAD+ + Diphosphate in the cytosol. nicotinamide-nucleotide adenylyltransferase (EC 2.7.7.1, 2.7.7.18), encoded by nadD [PA4006].
- 2 5-Amino-4-oxopentanoate => H+ + 2 H2O + Porphobilinogen in the cytosol. porphobilinogen synthase (EC 4.2.1.24), encoded by hemB [PA5243].
- H2O + 4 Porphobilinogen => Hydroxymethylbilane + 4 Ammonium in the cytosol. hydroxymethylbilane synthase (EC 2.5.1.61, 4.3.1.8), encoded by hemC [PA5260].
- Hydroxymethylbilane => H2O + Uroporphyrinogen III in the cytosol. uroporphyrinogen-III synthase (EC 4.2.1.75), encoded by hemD [PA5259].
- 2 S-Adenosyl-L-methionine + Uroporphyrinogen III => 2 S-Adenosyl-L-homocysteine + H+ + dihydrosirohydrochlorin in the cytosol. uroporphyrinogen methyltransferase (EC 2.1.1.107), encoded by PA0510 or cobA [PA1778] or cysG [PA2611] or PA5258.
- NAD+ + dihydrosirohydrochlorin => 2 H+ + NADH + sirohydrochlorin in the cytosol. sirohydrochlorin dehydrogenase (NAD) (EC 1.3.1.76), encoded by cysG [PA2611].
- Fe2+ + sirohydrochlorin => 2 H+ + Siroheme in the cytosol. sirohydrochlorin ferrochetalase (EC 4.99.1.4), encoded by cysG [PA2611].
- 4 H+ + Uroporphyrinogen III => 4 CO2 + Coproporphyrinogen III in the cytosol. uroporphyrinogen decarboxylase (uroporphyrinogen III) (EC 4.1.1.37), encoded by hemE [PA5034].
- Coproporphyrinogen III + 2 H+ + O2 => 2 CO2 + 2 H2O + Protoporphyrinogen IX in the cytosol. coproporphyrinogen oxidase (EC 1.3.3.3), encoded by hemF [PA0024].
- 1.5 O2 + Protoporphyrinogen IX => 3 H2O + Protoporphyrin in the cytosol. protoporphyrinogen oxidase (EC 1.3.3.4), encoded by hemK [PA4664] or PA5257.
- Fe2+ + Protoporphyrin => H+ + Protoheme in the cytosol. Heme B synthesis reaction (EC 4.99.1.1), encoded by hemH [PA4655].
- ATP + Pyridoxamine => ADP + H+ + Pyridoxamine 5'-phosphate in the cytosol. pyridoxal kinase (Pyridoxamine) (EC 2.7.1.35), encoded by pdxY [PA5516].
- H2O + O2 + Pyridoxamine 5'-phosphate => Hydrogen peroxide + Ammonium + Pyridoxal 5'-phosphate in the cytosol. pyridoxamine-phosphate oxidase (EC 1.4.3.5), encoded by pdxH [PA1049].
- L-Alanine + Pyridoxal 5'-phosphate => Pyridoxamine 5'-phosphate + Pyruvate in the cytosol. alanine transaminase, encoded by glyA2 [PA2444] or glyA3 [PA4602] or glyA1 [PA5415].
- ATP + Pyridoxal => ADP + 2 H+ + Pyridoxal 5'-phosphate in the cytosol. pyridoxal kinase (Pyridoxal) (EC 2.7.1.35), encoded by pdxY [PA5516].
- ATP + CoA + o-Succinylbenzoate => AMP + Diphosphate + O-Succinylbenzoyl-CoA in the cytosol. o-succinylbenzoate-CoA ligase (EC 6.2.1.26), encoded by PA1215 or PA1617 or PA2557 or fadD1 [PA3299] or fadD2 [PA3300] or PA3860 or PA3924 or PA4198.
- O-Succinylbenzoyl-CoA => CoA + 1,4-Dihydroxy-2-naphthoate in the cytosol. naphthoate synthase (EC 4.1.3.36), encoded by liuC [PA2013].
- H2O + Pyridoxine 5'-phosphate => Phosphate + Pyridoxine in the cytosol. Pyridoxine 5-phosphate phosphatase (EC 3.1.3.74), encoded by phoA [PA3296].
- ATP + Pyridoxine => ADP + H+ + Pyridoxine 5'-phosphate in the cytosol. pyridoxal kinase (Pyridoxine) (EC 2.7.1.35), encoded by pdxY [PA5516].

Genes: thrC, pcpS, pabC, pabB, glyA2, glyA3, glyA1, PA1772, ribD, panD, nadB, cobO, ipk, PA5357, hemF, folC, ispA, ubiG, coaE, panE, dxs, epd, hemH, ribF, hemA, gltX, PA4724, gshB, folE2, folE1, relA, ubiA, cyoE, hemC, thiD, phzD2, phzD1, ygbB, ygbP, panB, PA3088, nadE, nadD, cobU, nadC, liuC, ispB, serC, ubiE, PA5221, ubiH, PA0254, PA5237, ubiB, PA5236, panC, phoA, pdxB, aceK, PA0724, hemB, coaC, hemK, PA5257, coaD, pdxH, pdxY, nadA, ribE, ribC, cysG, PA1215, PA1617, PA2557, fadD1, fadD2, PA3860, PA3924, PA4198, thiE, PA4400, PA0510, cobA, PA5258, hemD, hemE